TCA cycle VII (acetate-producers) in an organism or community that the file does not name
Subsystem of GCA_010669225.1 (dienerlab/2026_strain_course), a genome-scale metabolic model of an organism or community that the file does not name. It holds 29 reactions and 7 genes.

- O2 + L-Malate → Oxaloacetate + H2O2 in the cytosol. (S)-Malate:oxygen oxidoreductase (EC 1.1.5.4), no gene assigned.
- H2O + Acetyl-CoA + Oxaloacetate → H+ + CoA + Citrate in the cytosol. acetyl-CoA:oxaloacetate C-acetyltransferase (thioester-hydrolysing) (EC 2.3.3.3, 2.3.3.16, 2.3.3.1), no gene assigned.
- Citrate ⇌ Isocitrate in the cytosol. citrate hydroxymutase (EC 4.2.1.3), encoded by CP048627_1_129.
- NADP + Isocitrate → CO2 + 2-Oxoglutarate + NADPH in the cytosol. Isocitrate:NADP+ oxidoreductase (decarboxylating) (EC 1.1.1.42), encoded by CP048627_1_127.
- H+ + CO2 + Succinyl-CoA + 2 Reducedferredoxin ⇌ CoA + 2-Oxoglutarate + 2 Oxidizedferredoxin in the cytosol. 2-oxoglutarate synthase (EC 1.2.7.3), encoded by CP048627_1_2423 and CP048627_1_2424.
- NADP + Isocitrate ⇌ H+ + NADPH + Oxalosuccinate in the cytosol. Isocitrate:NADP+ oxidoreductase (decarboxylating) (EC 1.1.1.42), encoded by CP048627_1_127.
- H+ + Oxalosuccinate → CO2 + 2-Oxoglutarate in the cytosol. oxalosuccinate carboxy-lyase (2-oxoglutarate-forming) (EC 1.1.1.42), encoded by CP048627_1_127.
- NADP + D-threo-Isocitric acid ⇌ H+ + NADPH + Oxalosuccinate in the cytosol. Isocitrate:NADP+ oxidoreductase (EC 1.1.1.42), encoded by CP048627_1_127.
- NADP + D-erythro-Isocitric acid ⇌ H+ + NADPH + Oxalosuccinate in the cytosol. Isocitrate:NADP+ oxidoreductase (EC 1.1.1.42), encoded by CP048627_1_127.
- Isocitrate ⇌ H2O + cis-Aconitate in the cytosol. isocitrate hydro-lyase (cis-aconitate-forming) (EC 4.2.1.3), encoded by CP048627_1_129.
- Citrate ⇌ H2O + cis-Aconitate in the cytosol. citrate hydro-lyase (cis-aconitate-forming) (EC 4.2.1.3), encoded by CP048627_1_129.
- D-threo-Isocitric acid ⇌ H2O + cis-Aconitate in the cytosol. isocitrate hydro-lyase (cis-aconitate-forming) (EC 4.2.1.3), encoded by CP048627_1_129.
- D-erythro-Isocitric acid ⇌ H2O + cis-Aconitate in the cytosol. isocitrate hydro-lyase (cis-aconitate-forming) (EC 4.2.1.3), encoded by CP048627_1_129.
- Citrate ⇌ D-threo-Isocitric acid in the cytosol. citrate hydroxymutase (EC 4.2.1.3), encoded by CP048627_1_129.
- NADP + D-threo-Isocitric acid → CO2 + 2-Oxoglutarate + NADPH in the cytosol. Isocitrate:NADP+ oxidoreductase (decarboxylating) (EC 1.1.1.42), encoded by CP048627_1_127.
- Citrate ⇌ D-erythro-Isocitric acid in the cytosol. citrate hydroxymutase (EC 4.2.1.3), encoded by CP048627_1_129.
- NADP + D-erythro-Isocitric acid → CO2 + 2-Oxoglutarate + NADPH in the cytosol. Isocitrate:NADP+ oxidoreductase (decarboxylating) (EC 1.1.1.42), encoded by CP048627_1_127.
- L-Malate ⇌ H2O + Fumarate in the cytosol. (S)-malate hydro-lyase (fumarate-forming) (EC 4.2.1.2), encoded by CP048627_1_2128.
- Fumarate + Menaquinol 8 → Succinate + Menaquinone 8 in the cytosol. fumarate reductase (EC 1.3.5.1), encoded by CP048627_1_1816.
- Succinate + Ubiquinone-8 → Fumarate + Ubiquinol-8 in the cytosol. fumarate reductase complex (i.e. FRD, involved in anaerobic respiration, repressed in aerobic respiration) (EC 1.3.5.1), encoded by CP048627_1_1816.
- Fumarate + 2-Demethylmenaquinol 8 → Succinate + 2-Demethylmenaquinone 8 in the cytosol. fumarate reductase (EC 1.3.5.1), encoded by CP048627_1_1816.
- Succinate + Ubiquinone-6 → Fumarate + Ubiquinol-6 in the cytosol. Succinic dehydrogenase (EC 1.3.5.1), encoded by CP048627_1_1816.
- Fumarate + Menaquinol6 → Succinate + Menaquinone6 in the cytosol. fumarate reductase (EC 1.3.5.1), encoded by CP048627_1_1816.
- Fumarate [cytosol] + mql7 [extracellular space] ⇌ Succinate [cytosol] + Menaquinone 7 [extracellular space]. succinate dehydrogenase (menaquinol 7:0 proton) (EC 1.3.5.1), encoded by CP048627_1_1816.
- Acetyl-CoA + Succinate ⇌ Acetate + Succinyl-CoA in the cytosol. RXN-8807 (EC 2.8.3.18), encoded by CP048627_1_1935.
- L-Malate + Menaquinone6 → Oxaloacetate + Menaquinol6 in the cytosol. MDH4 (EC 1.1.5.4), no gene assigned.
- Fumarate [cytosol] + methymenaquinol 7 [extracellular space] → Succinate [cytosol] + methylmenaquinone 7 [extracellular space]. succinate dehydrogenase (methylmenaquinol 7: 0proton) (EC 1.3.5.1), encoded by CP048627_1_1816.
- L-Malate + Menaquinone 8 → Oxaloacetate + Menaquinol 8 in the cytosol. Malate dehydrogenase (menaquinone 8 as acceptor) (EC 1.1.5.4), no gene assigned.
- L-Malate + Ubiquinone-8 → Oxaloacetate + Ubiquinol-8 in the cytosol. FAD-dependent malate dehydrogenase (EC 1.1.5.4), no gene assigned.

Genes: CP048627_1_127, CP048627_1_2128, CP048627_1_129, CP048627_1_1816, CP048627_1_1935, CP048627_1_2423, CP048627_1_2424